Pathway: Metabolic pathways - Burkholderia thailandensis E254 (part 4 of 9)
KEGG pathway bthe01100
Organism: Burkholderia thailandensis E254 (Prokaryotes > Bacteria > Betaproteobacteria > Burkholderia)
Projected from a reference pathway through KEGG orthologs, so not all of it need apply to this organism.

Fatty acid biosynthesis, initiation (module M00082, complete in this genome):
1) Acetyl-CoA <=> Malonyl-CoA. ATP + Acetyl-CoA + HCO3- <=> ADP + Orthophosphate + Malonyl-CoA (R00742, EC 6.4.1.2). Catalysed by acetyl-CoA carboxylase, biotin carboxylase subunit: accC (BTN_530); acetyl-CoA carboxylase carboxyl transferase subunit alpha: accA (BTN_3140), accA (BTN_4091); acetyl-CoA carboxylase carboxyl transferase subunit beta: accD (BTN_5461); acetyl-CoA carboxylase biotin carboxyl carrier protein: accB (BTN_529).
2) Malonyl-CoA <=> Malonyl-[acyl-carrier protein]. Malonyl-CoA + Acyl-carrier protein <=> CoA + Malonyl-[acyl-carrier protein] (R01626, EC 2.3.1.39). Catalysed by [acyl-carrier-protein] S-malonyltransferase: mdcH (BTN_2212), fabD (BTN_3367).
3) From the substrate of step 1: Acetyl-CoA <=> Acetyl-[acyl-carrier protein]. Reaction R01624. No gene is listed for this step.
4) Acetyl-[acyl-carrier protein] + Malonyl-[acyl-carrier protein] <=> Acetoacetyl-[acp]. Reaction R04355 (fabF), as in step 1 of module M00083.
  Alternative to steps 3-4: Acetyl-CoA + Malonyl-[acyl-carrier protein] <=> Acetoacetyl-[acp]. Acetyl-CoA + Malonyl-[acyl-carrier protein] <=> Acetoacetyl-[acp] + CoA + CO2 (R10707, EC 2.3.1.180). Catalysed by 3-oxoacyl-[acyl-carrier-protein] synthase III: fabH (BTN_3368), pqsD (BTN_4339).

dTDP-L-Rha biosynthesis, Glc-1P => dTDP-L-Rha (module M00793, complete in this genome):
1) D-Glucose 1-phosphate <=> dTDP-glucose. dTTP + D-Glucose 1-phosphate <=> Diphosphate + dTDP-glucose (R02328, EC 2.7.7.24). Catalysed by glucose-1-phosphate thymidylyltransferase: rfbA (BTN_244).
2) dTDP-glucose <=> dTDP-4-oxo-6-deoxy-D-glucose. dTDP-glucose <=> dTDP-4-oxo-6-deoxy-D-glucose + H2O (R06513, EC 4.2.1.46). Catalysed by dTDP-glucose 4,6-dehydratase: rfbB (BTN_245).
3) dTDP-4-oxo-6-deoxy-D-glucose <=> dTDP-4-dehydro-beta-L-rhamnose (R06514, EC 5.1.3.13). Catalysed by dTDP-4-dehydrorhamnose 3,5-epimerase: rfbC (BTN_243).
4) dTDP-4-dehydro-beta-L-rhamnose <=> dTDP-L-rhamnose. dTDP-L-rhamnose + NADP+ <=> dTDP-4-dehydro-beta-L-rhamnose + NADPH + H+ (R02777, EC 1.1.1.133). Catalysed by dTDP-4-dehydrorhamnose reductase: rfbD (BTN_242).

Glycogen biosynthesis, glucose-1P => glycogen/starch (module M00854, complete in this genome):
1) D-Glucose 1-phosphate <=> UDP-glucose. UTP + D-Glucose 1-phosphate <=> Diphosphate + UDP-glucose (R00289, EC 2.7.7.9). Catalysed by UTP--glucose-1-phosphate uridylyltransferase: galU (BTN_2465), galU (BTN_333), galU (BTN_5476).
2) UDP-glucose <=> Amylose. UDP-glucose + Amylose <=> UDP + Amylose (R00292, EC 2.4.1.11). Catalysed by glycogen synthase: BTN_5334.
3) From the substrate of step 1: D-Glucose 1-phosphate <=> ADP-glucose. Reaction R00948. No gene is listed for this step.
4) ADP-glucose <=> Amylose. ADP-glucose + Amylose <=> ADP + Amylose (R02421, EC 2.4.1.21). Catalysed by starch synthase: glgA (BTN_3932).
5) Amylose <=> Starch (R02110, EC 2.4.1.18). Catalysed by 1,4-alpha-glucan branching enzyme: glgB (BTN_3933).

Lipoic acid biosynthesis, plants and bacteria, octanoyl-ACP => dihydrolipoyl-E2/H (module M00881, complete in this genome):
1) Octanoyl-[acp] <=> [Lipoyl-carrier protein E2]-N6-octanoyl-L-lysine. Octanoyl-[acp] + Lipoyl-carrier protein E2 <=> [Lipoyl-carrier protein E2]-N6-octanoyl-L-lysine + Acyl-carrier protein (R12427, EC 2.3.1.181). Catalysed by lipoyl(octanoyl) transferase: lipB (BTN_1398).
2) [Lipoyl-carrier protein E2]-N6-octanoyl-L-lysine <=> Enzyme N6-(dihydrolipoyl)lysine. [Lipoyl-carrier protein E2]-N6-octanoyl-L-lysine + [Fe-S] cluster scaffold protein carrying a [4Fe-4S]2+ cluster + 2 S-Adenosyl-L-methionine + 2 Reduced [2Fe-2S] ferredoxin + 8 H+ <=> Enzyme N6-(dihydrolipoyl)lysine + [Fe-S] cluster scaffold protein + 2 Hydrogen sulfide + 4 Fe2+ + 2 L-Methionine + 2 5'-Deoxyadenosine + 2 Oxidized [2Fe-2S] ferredoxin (R12423, EC 2.8.1.8). Catalysed by lipoyl synthase: lipA (BTN_1399).
3) From the substrate of step 1: Octanoyl-[acp] <=> [Glycine cleavage system H]-N6-octanoyl-L-lysine. Octanoyl-[acp] + Glycine cleavage system H <=> [Glycine cleavage system H]-N6-octanoyl-L-lysine + Acyl-carrier protein (R12428, EC 2.3.1.181). Catalysed by lipoyl(octanoyl) transferase: lipB.
4) [Glycine cleavage system H]-N6-octanoyl-L-lysine <=> Dihydrolipoylprotein. [Glycine cleavage system H]-N6-octanoyl-L-lysine + [Fe-S] cluster scaffold protein carrying a [4Fe-4S]2+ cluster + 2 S-Adenosyl-L-methionine + 2 Reduced [2Fe-2S] ferredoxin + 8 H+ <=> Dihydrolipoylprotein + [Fe-S] cluster scaffold protein + 2 Hydrogen sulfide + 4 Fe2+ + 2 L-Methionine + 2 5'-Deoxyadenosine + 2 Oxidized [2Fe-2S] ferredoxin (R12424, EC 2.8.1.8). Catalysed by lipoyl synthase: lipA.

Hydroxyproline degradation, trans-4-hydroxy-L-proline => 2-oxoglutarate (module M00948, complete in this genome):
1) Hydroxyproline <=> cis-4-Hydroxy-D-proline (R03296, EC 5.1.1.8). Catalysed by 4-hydroxyproline epimerase: BTN_4473.
2) cis-4-Hydroxy-D-proline <=> 1-Pyrroline-4-hydroxy-2-carboxylate. cis-4-Hydroxy-D-proline + Acceptor <=> 1-Pyrroline-4-hydroxy-2-carboxylate + Reduced acceptor (R11428, EC 1.5.99.-). Catalysed by D-hydroxyproline dehydrogenase subunit beta: BTN_4472; D-hydroxyproline dehydrogenase subunit alpha: BTN_4470; D-hydroxyproline dehydrogenase subunit gamma: BTN_4471.
3) 1-Pyrroline-4-hydroxy-2-carboxylate <=> 2,5-Dioxopentanoate. 1-Pyrroline-4-hydroxy-2-carboxylate + H2O <=> 2,5-Dioxopentanoate + Ammonia (R02280, EC 3.5.4.22). Catalysed by 1-pyrroline-4-hydroxy-2-carboxylate deaminase: BTN_4474.
4) 2,5-Dioxopentanoate <=> 2-Oxoglutarate. 2,5-Dioxopentanoate + NADP+ + H2O <=> 2-Oxoglutarate + NADPH + H+ (R00264, EC 1.2.1.26, 1.2.1.3). Catalysed by aldehyde dehydrogenase (NAD+): BTN_1887, BTN_2816; 2,5-dioxopentanoate dehydrogenase: BTN_1203, BTN_4044, BTN_4476, BTN_4821.

Guanine ribonucleotide degradation, GMP => Urate (module M00959, complete in this genome):
1) GMP <=> Guanosine. GMP + H2O <=> Guanosine + Orthophosphate (R01227, EC 3.1.3.5). Catalysed by 5'/3'-nucleotidase: surE.
2) Guanosine <=> Guanine. Guanosine + Orthophosphate <=> Guanine + alpha-D-Ribose 1-phosphate (R02147, EC 2.4.2.1). Catalysed by purine-nucleoside/S-methyl-5'-thioadenosine phosphorylase / adenosine deaminase: BTN_2837.
3) Guanine <=> Xanthine. Guanine + H2O <=> Xanthine + Ammonia (R01676, EC 3.5.4.3). Catalysed by guanine deaminase: guaD (BTN_104).
4) Xanthine <=> Urate. Reaction R02103 (xdhA, xdhB), as in step 7 of module M00958.

Thiamine salvage pathway, HMP/HET => TMP (module M00899, complete in this genome):
1) 5-(2-Hydroxyethyl)-4-methylthiazole <=> 4-Methyl-5-(2-phosphooxyethyl)thiazole. ATP + 5-(2-Hydroxyethyl)-4-methylthiazole <=> ADP + 4-Methyl-5-(2-phosphooxyethyl)thiazole (R04448, EC 2.7.1.50). Catalysed by hydroxyethylthiazole kinase: BTN_3662.
2) New starting compound: 4-Amino-5-hydroxymethyl-2-methylpyrimidine <=> 4-Amino-2-methyl-5-(phosphooxymethyl)pyrimidine. ATP + 4-Amino-5-hydroxymethyl-2-methylpyrimidine <=> ADP + 4-Amino-2-methyl-5-(phosphooxymethyl)pyrimidine (R03471, EC 2.7.1.49). Catalysed by hydroxymethylpyrimidine/phosphomethylpyrimidine kinase: BTN_255, thiD (BTN_3078), thiD (BTN_3628).
3) 4-Amino-2-methyl-5-(phosphooxymethyl)pyrimidine <=> 4-Amino-5-hydroxymethyl-2-methylpyrimidine diphosphate. ATP + 4-Amino-2-methyl-5-(phosphooxymethyl)pyrimidine <=> ADP + 4-Amino-5-hydroxymethyl-2-methylpyrimidine diphosphate (R04509, EC 2.7.4.7). Catalysed by hydroxymethylpyrimidine/phosphomethylpyrimidine kinase: BTN_255, thiD.
4) 4-Amino-5-hydroxymethyl-2-methylpyrimidine diphosphate + 4-Methyl-5-(2-phosphooxyethyl)thiazole <=> Thiamin monophosphate. 4-Amino-5-hydroxymethyl-2-methylpyrimidine diphosphate + 4-Methyl-5-(2-phosphooxyethyl)thiazole <=> Diphosphate + Thiamin monophosphate (R03223, EC 2.5.1.3). Catalysed by thiamine-phosphate pyrophosphorylase: thiE (BTN_710).

UDP-MurNAc biosynthesis, anhMurNAc => UDP-MurNAc (module M00996, complete in this genome):
1) 1,6-Anhydro-N-acetyl-beta-muramate <=> N-Acetylmuramic acid 6-phosphate. ATP + 1,6-Anhydro-N-acetyl-beta-muramate + H2O <=> ADP + N-Acetylmuramic acid 6-phosphate (R12755, EC 2.7.1.170). Catalysed by anhydro-N-acetylmuramic acid kinase: anmK (BTN_455).
2) N-Acetylmuramic acid 6-phosphate <=> N-Acetylmuramate. N-Acetylmuramic acid 6-phosphate + H2O <=> N-Acetylmuramate + Orthophosphate (R11785, EC 3.1.3.105). Catalysed by N-acetyl-D-muramate 6-phosphate phosphatase: gph (BTN_86).
3) N-Acetylmuramate <=> N-Acetylmuramic acid alpha-1-phosphate. N-Acetylmuramate + ATP <=> N-Acetylmuramic acid alpha-1-phosphate + ADP (R11024, EC 2.7.1.221). Catalysed by N-acetylmuramate 1-kinase: BTN_1586.
4) N-Acetylmuramic acid alpha-1-phosphate <=> UDP-N-acetylmuramate. N-Acetylmuramic acid alpha-1-phosphate + UTP <=> UDP-N-acetylmuramate + Diphosphate (R11025, EC 2.7.7.99). Catalysed by N-acetyl-alpha-D-muramate 1-phosphate uridylyltransferase: BTN_1585.

Serine biosynthesis, glycerate-3P => serine (module M00020, complete in this genome):
1) 3-Phospho-D-glycerate <=> 3-Phosphonooxypyruvate. 3-Phospho-D-glycerate + NAD+ <=> 3-Phosphonooxypyruvate + NADH + H+ (R01513, EC 1.1.1.95). Catalysed by D-3-phosphoglycerate dehydrogenase / 2-oxoglutarate reductase: BTN_2120, BTN_3881, BTN_920.
2) 3-Phosphonooxypyruvate <=> O-Phospho-L-serine. O-Phospho-L-serine + 2-Oxoglutarate <=> 3-Phosphonooxypyruvate + L-Glutamate (R04173, EC 2.6.1.52). Catalysed by phosphoserine aminotransferase: serC (BTN_3117), serC (BTN_81).
3) O-Phospho-L-serine <=> L-Serine. O-Phospho-L-serine + H2O <=> L-Serine + Orthophosphate (R00582, EC 3.1.3.3). Catalysed by phosphoserine phosphatase: serB (BTN_2827), BTN_4934.

Phenylalanine biosynthesis, chorismate => phenylpyruvate => phenylalanine (module M00024, complete in this genome):
1) Chorismate <=> Prephenate (R01715, EC 5.4.99.5). Catalysed by chorismate mutase: BTN_119; chorismate mutase / prephenate dehydratase: pheA (BTN_80).
2) Prephenate <=> Phenylpyruvate. Prephenate <=> Phenylpyruvate + H2O + CO2 (R01373, EC 4.2.1.51, 4.2.1.91). Catalysed by cyclohexadienyl dehydratase: pheC (BTN_985); chorismate mutase / prephenate dehydratase: pheA.
3) Phenylpyruvate <=> L-Phenylalanine. L-Phenylalanine + 2-Oxoglutarate <=> Phenylpyruvate + L-Glutamate (R00694, EC 2.6.1.57, 2.6.1.9). Catalysed by histidinol-phosphate aminotransferase: hisC; aromatic-amino-acid transaminase: tyrB, BTN_4440.

Proline biosynthesis, glutamate => proline (module M00015, complete in this genome):
1) L-Glutamate <=> L-Glutamyl 5-phosphate. ATP + L-Glutamate <=> ADP + L-Glutamyl 5-phosphate (R00239, EC 2.7.2.11). Catalysed by glutamate 5-kinase: proB (BTN_548).
2) L-Glutamyl 5-phosphate <=> L-Glutamate 5-semialdehyde. L-Glutamate 5-semialdehyde + Orthophosphate + NADP+ <=> L-Glutamyl 5-phosphate + NADPH + H+ (R03313, EC 1.2.1.41). Catalysed by glutamate-5-semialdehyde dehydrogenase: proA (BTN_481).
3) L-Glutamate 5-semialdehyde <=> (S)-1-Pyrroline-5-carboxylate. L-Glutamate 5-semialdehyde <=> (S)-1-Pyrroline-5-carboxylate + H2O (R03314). Non-enzymatic.
4) (S)-1-Pyrroline-5-carboxylate <=> L-Proline. L-Proline + NADP+ <=> (S)-1-Pyrroline-5-carboxylate + NADPH + H+ (R01251, EC 1.5.1.2). Catalysed by pyrroline-5-carboxylate reductase: proC (BTN_408).

Acylglycerol degradation (module M00098, complete in this genome):
1) Triacylglycerol <=> 1,2-Diacyl-sn-glycerol. Triacylglycerol + H2O <=> 1,2-Diacyl-sn-glycerol + Fatty acid (R02250, EC 3.1.1.3). Catalysed by triacylglycerol lipase: lip (BTN_4748), lip (BTN_5418).
2) 1,2-Diacyl-sn-glycerol <=> 1-Acylglycerol. 1,2-Diacyl-sn-glycerol + H2O <=> 1-Acylglycerol + Fatty acid (R02687, EC 3.1.1.3). Catalysed by triacylglycerol lipase: lip.
3) 1-Acylglycerol <=> Glycerol. 1-Acylglycerol + H2O <=> Glycerol + Fatty acid (R01351, EC 3.1.1.23). Catalysed by acylglycerol lipase: BTN_66.

Betaine biosynthesis, choline => betaine (module M00555, complete in this genome):
1) Choline <=> Betaine aldehyde. Choline + Acceptor <=> Betaine aldehyde + Reduced acceptor (R01025, EC 1.1.99.1). Catalysed by choline dehydrogenase: betA (BTN_3855).
2) Betaine aldehyde <=> Betaine. Betaine aldehyde + NAD+ + H2O <=> Betaine + NADH + 2 H+ (R02565, EC 1.2.1.8). Catalysed by betaine-aldehyde dehydrogenase: betB (BTN_3854), BTN_4574. Alternatively: Betaine aldehyde + NADP+ + H2O <=> Betaine + NADPH + 2 H+ (R02566, EC 1.2.1.8). Catalysed by betaine-aldehyde dehydrogenase: betB, BTN_4574.

Assimilatory nitrate reduction, nitrate => ammonia (module M00531, complete in this genome):
1) Nitrate <=> Nitrite. Nitrite + Acceptor + H2O <=> Nitrate + Reduced acceptor (R00798, EC 1.7.99.-). Catalysed by nitrate reductase / nitrite oxidoreductase, alpha subunit: BTN_3210, BTN_3684; nitrate reductase / nitrite oxidoreductase, beta subunit: narH (BTN_3211), narH (BTN_3683); assimilatory nitrate reductase catalytic subunit: BTN_1475; nitrate reductase gamma subunit: narI (BTN_3213), narI (BTN_3681).
2) Nitrite <=> Ammonia. Ammonia + 3 NAD+ + 2 H2O <=> Nitrite + 3 NADH + 3 H+ (R00787, EC 1.7.1.15, 1.7.1.4). Catalysed by nitrite reductase (NADH) large subunit: nirB (BTN_3764); nitrite reductase (NADH) small subunit: nirD (BTN_3763); nitrite reductase [NAD(P)H] small subunit: nirD (BTN_1476); nitrite reductase [NAD(P)H] large subunit: nirB (BTN_1477). Alternatively: Ammonia + 3 NADP+ + 2 H2O <=> Nitrite + 3 NADPH + 3 H+ (R00789, EC 1.7.1.4). Catalysed by nitrite reductase [NAD(P)H] small subunit: nirD; nitrite reductase [NAD(P)H] large subunit: nirB.

Phosphatidylcholine (PC) biosynthesis, PE => PC (module M00091, complete in this genome):
1) Phosphatidylethanolamine <=> Phosphatidyl-N-methylethanolamine. S-Adenosyl-L-methionine + Phosphatidylethanolamine <=> S-Adenosyl-L-homocysteine + Phosphatidyl-N-methylethanolamine (R02056, EC 2.1.1.17). Catalysed by phosphatidylethanolamine/phosphatidyl-N-methylethanolamine N-methyltransferase: BTN_87.
2) Phosphatidyl-N-methylethanolamine <=> Phosphatidyl-N-dimethylethanolamine. S-Adenosyl-L-methionine + Phosphatidyl-N-methylethanolamine <=> S-Adenosyl-L-homocysteine + Phosphatidyl-N-dimethylethanolamine (R03424, EC 2.1.1.71). Catalysed by phosphatidylethanolamine/phosphatidyl-N-methylethanolamine N-methyltransferase: BTN_87.
3) Phosphatidyl-N-dimethylethanolamine <=> Phosphatidylcholine. S-Adenosyl-L-methionine + Phosphatidyl-N-dimethylethanolamine <=> S-Adenosyl-L-homocysteine + Phosphatidylcholine (R01320, EC 2.1.1.71). Catalysed by phosphatidylethanolamine/phosphatidyl-N-methylethanolamine N-methyltransferase: BTN_87.

Phosphatidylethanolamine (PE) biosynthesis, PA => PS => PE (module M00093, complete in this genome):
1) Phosphatidate <=> CDP-diacylglycerol. CTP + Phosphatidate <=> Diphosphate + CDP-diacylglycerol (R01799, EC 2.7.7.41). Catalysed by phosphatidate cytidylyltransferase: BTN_3051.
2) CDP-diacylglycerol <=> Phosphatidylserine. CDP-diacylglycerol + L-Serine <=> CMP + Phosphatidylserine (R01800, EC 2.7.8.8). Catalysed by CDP-diacylglycerol---serine O-phosphatidyltransferase: pssA (BTN_2061).
3) Phosphatidylserine <=> Phosphatidylethanolamine. Phosphatidylserine <=> Phosphatidylethanolamine + CO2 (R02055, EC 4.1.1.65). Catalysed by phosphatidylserine decarboxylase: BTN_2060.

Arginine biosynthesis, ornithine => arginine (module M00844, complete in this genome):
1) Carbamoyl phosphate + L-Ornithine <=> L-Citrulline. Carbamoyl phosphate + L-Ornithine <=> Orthophosphate + L-Citrulline (R01398, EC 2.1.3.3). Catalysed by ornithine carbamoyltransferase: argF (BTN_1740), argF (BTN_2703).
2) L-Citrulline + L-Aspartate <=> N-(L-Arginino)succinate. ATP + L-Citrulline + L-Aspartate <=> AMP + Diphosphate + N-(L-Arginino)succinate (R01954, EC 6.3.4.5). Catalysed by argininosuccinate synthase: argG (BTN_1294).
3) N-(L-Arginino)succinate <=> L-Arginine + Fumarate. N-(L-Arginino)succinate <=> Fumarate + L-Arginine (R01086, EC 4.3.2.1). Catalysed by argininosuccinate lyase: argH (BTN_1874), BTN_3112.

GDP-Man biosynthesis, Fru-6P => GDP-Man (module M01000, complete in this genome):
1) D-Fructose 6-phosphate <=> D-Mannose 6-phosphate. D-Mannose 6-phosphate <=> D-Fructose 6-phosphate (R00772, EC 5.3.1.8). Catalysed by mannose-1-phosphate guanylyltransferase / mannose-6-phosphate isomerase: BTN_1535, BTN_372, BTN_5324.
2) D-Mannose 6-phosphate <=> D-Mannose 1-phosphate (R01818, EC 5.4.2.8). Catalysed by phosphomannomutase / phosphoglucomutase: BTN_225.
3) D-Mannose 1-phosphate <=> GDP-mannose. GTP + D-Mannose 1-phosphate <=> Diphosphate + GDP-mannose (R00885, EC 2.7.7.13). Catalysed by mannose-1-phosphate guanylyltransferase / mannose-6-phosphate isomerase: BTN_1535, BTN_372, BTN_5324.

GDP-6-deoxy-Tal biosynthesis, GDP-Man => GDP-6-deoxy-Tal (module M01019, complete in this genome):
1) GDP-mannose <=> GDP-4-dehydro-6-deoxy-D-mannose. GDP-mannose <=> GDP-4-dehydro-6-deoxy-D-mannose + H2O (R00888, EC 4.2.1.47). Catalysed by GDPmannose 4,6-dehydratase: gmd (BTN_365), gmd (BTN_5469).
2) GDP-4-dehydro-6-deoxy-D-mannose <=> GDP-6-deoxy-D-talose. GDP-6-deoxy-D-talose + NAD+ <=> GDP-4-dehydro-6-deoxy-D-mannose + NADH + H+ (R03396, EC 1.1.1.135). Catalysed by GDP-6-deoxy-D-talose 4-dehydrogenase: BTN_364, BTN_5467. Alternatively: GDP-6-deoxy-D-talose + NADP+ <=> GDP-4-dehydro-6-deoxy-D-mannose + NADPH + H+ (R03398, EC 1.1.1.135). Catalysed by GDP-6-deoxy-D-talose 4-dehydrogenase: BTN_364, BTN_5467.

Glutathione biosynthesis, glutamate => glutathione (module M00118, complete in this genome):
1) L-Glutamate <=> gamma-L-Glutamyl-L-cysteine. ATP + L-Glutamate + L-Cysteine <=> ADP + Orthophosphate + gamma-L-Glutamyl-L-cysteine (R00894, EC 6.3.2.2). Catalysed by glutamate---cysteine ligase: gshA (BTN_1138), gshA (BTN_1421); glutamate---cysteine ligase / carboxylate-amine ligase: ybdK (BTN_1025).
2) gamma-L-Glutamyl-L-cysteine <=> Glutathione. ATP + gamma-L-Glutamyl-L-cysteine + Glycine <=> ADP + Orthophosphate + Glutathione (R00497, EC 6.3.2.3). Catalysed by glutathione synthase: gshB (BTN_1422).

Anthranilate degradation, anthranilate => catechol (module M00637, complete in this genome):
1) Anthranilate <=> Catechol. Anthranilate + Oxygen + NADH + H+ <=> Catechol + Ammonia + CO2 + NAD+ (R00823, EC 1.14.12.1). Catalysed by anthranilate 1,2-dioxygenase large subunit: BTN_5268; anthranilate 1,2-dioxygenase small subunit: BTN_5269; anthranilate 1,2-dioxygenase ferredoxin component: ndoA (BTN_5270); anthranilate 1,2-dioxygenase ferredoxin reductase component: BTN_5271. Alternatively: Anthranilate + Oxygen + NADPH + H+ <=> Catechol + Ammonia + CO2 + NADP+ (R00825, EC 1.14.12.1). Catalysed by anthranilate 1,2-dioxygenase large subunit: BTN_5268; anthranilate 1,2-dioxygenase small subunit: BTN_5269; anthranilate 1,2-dioxygenase ferredoxin component: ndoA; anthranilate 1,2-dioxygenase ferredoxin reductase component: BTN_5271.

Phosphate acetyltransferase-acetate kinase pathway, acetyl-CoA => acetate (module M00579, complete in this genome):
1) Acetyl-CoA <=> Acetyl phosphate. Acetyl-CoA + Orthophosphate <=> CoA + Acetyl phosphate (R00230, EC 2.3.1.8). Catalysed by phosphate acetyltransferase: BTN_5200.
2) Acetyl phosphate <=> Acetate. ATP + Acetate <=> ADP + Acetyl phosphate (R00315, EC 2.7.2.1). Catalysed by acetate kinase: ackA (BTN_5199).

Proline degradation, proline => glutamate (module M00970, complete in this genome):
1) L-Proline <=> (S)-1-Pyrroline-5-carboxylate. L-Proline + Quinone <=> (S)-1-Pyrroline-5-carboxylate + Hydroquinone (R01253, EC 1.5.5.2). Catalysed by proline dehydrogenase: BTN_330; RHH-type transcriptional regulator, proline utilization regulon repressor / proline dehydrogenase / delta 1-pyrroline-5-carboxylate dehydrogenase: BTN_981.
2) (S)-1-Pyrroline-5-carboxylate <=> L-Glutamate 5-semialdehyde. L-Glutamate 5-semialdehyde <=> (S)-1-Pyrroline-5-carboxylate + H2O (R03314). Non-enzymatic.
3) L-Glutamate 5-semialdehyde <=> L-Glutamate. L-Glutamate 5-semialdehyde + NADP+ + H2O <=> L-Glutamate + NADPH + H+ (R13148, EC 1.2.1.88). Catalysed by RHH-type transcriptional regulator, proline utilization regulon repressor / proline dehydrogenase / delta 1-pyrroline-5-carboxylate dehydrogenase: BTN_981.

Cobalamin biosynthesis, anaerobic, uroporphyrinogen III => sirohydrochlorin => cobyrinate a,c-diamide (module M00924, partly present):
1) Uroporphyrinogen III <=> Precorrin 2. 2 S-Adenosyl-L-methionine + Uroporphyrinogen III <=> 2 S-Adenosyl-L-homocysteine + Precorrin 2 (R03194, EC 2.1.1.107). Catalysed by uroporphyrin-III C-methyltransferase: cobA (BTN_1830), cobA (BTN_3766); uroporphyrinogen III methyltransferase / synthase: BTN_1883.
2) Precorrin 2 <=> Sirohydrochlorin. Reaction R03947. No gene is listed for this step.
3) Sirohydrochlorin <=> Cobalt-sirohydrochlorin. Sirohydrochlorin + Cobalt ion <=> Cobalt-sirohydrochlorin + 2 H+ (R05807, EC 4.99.1.3). Catalysed by sirohydrochlorin cobaltochelatase: BTN_1831.
4) Cobalt-sirohydrochlorin <=> Cobalt-factor III. Cobalt-sirohydrochlorin + S-Adenosyl-L-methionine <=> Cobalt-factor III + S-Adenosyl-L-homocysteine (R05808, EC 2.1.1.151). Catalysed by precorrin-2/cobalt-factor-2 C20-methyltransferase: cobI (BTN_2689).
5) Cobalt-factor III <=> Cobalt-precorrin 4. S-Adenosyl-L-methionine + Cobalt-factor III + Reduced acceptor <=> S-Adenosyl-L-homocysteine + Cobalt-precorrin 4 + Acceptor (R11580, EC 2.1.1.272). Catalysed by cobalt-precorrin 5A hydrolase / cobalt-factor III methyltransferase / precorrin-3B C17-methyltransferase: cobJ (BTN_2688).
6) Cobalt-precorrin 4 <=> Cobalt-precorrin 5A. Cobalt-precorrin 4 + S-Adenosyl-L-methionine <=> Cobalt-precorrin 5A + S-Adenosyl-L-homocysteine (R05810, EC 2.1.1.271). Catalysed by precorrin-4/cobalt-precorrin-4 C11-methyltransferase: cobM (BTN_2694).
7) Cobalt-precorrin 5A <=> Cobalt-precorrin 5B. Cobalt-precorrin 5A + H2O <=> Cobalt-precorrin 5B + Acetaldehyde (R07772, EC 3.7.1.12). Catalysed by cobalt-precorrin 5A hydrolase: BTN_2678; cobalt-precorrin 5A hydrolase / cobalt-factor III methyltransferase / precorrin-3B C17-methyltransferase: cobJ.
8) Cobalt-precorrin 5B <=> Cobalt-precorrin 6. Cobalt-precorrin 5B + S-Adenosyl-L-methionine <=> Cobalt-precorrin 6 + S-Adenosyl-L-homocysteine (R07773, EC 2.1.1.195). Catalysed by cobalt-precorrin-5B (C1)-methyltransferase: cbiD (BTN_2692).
9) Cobalt-precorrin 6 <=> Cobalt-dihydro-precorrin 6. Cobalt-precorrin 6 + NADH + H+ <=> Cobalt-dihydro-precorrin 6 + NAD+ (R05812, EC 1.3.1.106). Catalysed by precorrin-6A/cobalt-precorrin-6A reductase: BTN_2693.
10) Cobalt-dihydro-precorrin 6 <=> Cobalt-precorrin 7. Cobalt-dihydro-precorrin 6 + S-Adenosyl-L-methionine <=> Cobalt-precorrin 7 + S-Adenosyl-L-homocysteine + CO2 (R07774, EC 2.1.1.196). Catalysed by precorrin-6B C5,15-methyltransferase / cobalt-precorrin-6B C5,C15-methyltransferase: cbiT (BTN_2691).
11) Cobalt-precorrin 7 <=> Cobalt-precorrin 8. Cobalt-precorrin 7 + S-Adenosyl-L-methionine <=> Cobalt-precorrin 8 + S-Adenosyl-L-homocysteine (R07775, EC 2.1.1.289). Catalysed by precorrin-6B C5,15-methyltransferase / cobalt-precorrin-6B C5,C15-methyltransferase: cbiT.
12) Cobalt-precorrin 8 <=> Cobyrinate. Reaction R05814. No gene is listed for this step.
13) Cobyrinate <=> Cob(II)yrinate a,c diamide. Cobyrinate + 2 L-Glutamine + 2 ATP + 2 H2O <=> Cob(II)yrinate a,c diamide + 2 L-Glutamate + 2 ADP + 2 Orthophosphate (R05815, EC 6.3.5.11). Catalysed by cobyrinic acid a,c-diamide synthase: BTN_2676.

KDO2-lipid A biosynthesis, Raetz pathway, LpxL-LpxM type (module M00060, partly present):
1) UDP-N-acetyl-alpha-D-glucosamine <=> UDP-3-O-(3-hydroxytetradecanoyl)-N-acetylglucosamine. (3R)-3-Hydroxytetradecanoyl-[acyl-carrier protein] + UDP-N-acetyl-alpha-D-glucosamine <=> Acyl-carrier protein + UDP-3-O-(3-hydroxytetradecanoyl)-N-acetylglucosamine (R04567, EC 2.3.1.129). Catalysed by UDP-N-acetylglucosamine acyltransferase: lpxA (BTN_3044).
2) UDP-3-O-(3-hydroxytetradecanoyl)-N-acetylglucosamine <=> UDP-3-O-(3-hydroxytetradecanoyl)-D-glucosamine. UDP-3-O-(3-hydroxytetradecanoyl)-N-acetylglucosamine + H2O <=> UDP-3-O-(3-hydroxytetradecanoyl)-D-glucosamine + Acetate (R04587, EC 3.5.1.108). Catalysed by UDP-3-O-[3-hydroxymyristoyl] N-acetylglucosamine deacetylase: BTN_354, lpxC (BTN_567).
3) UDP-3-O-(3-hydroxytetradecanoyl)-D-glucosamine <=> UDP-2,3-bis(3-hydroxytetradecanoyl)glucosamine. UDP-3-O-(3-hydroxytetradecanoyl)-D-glucosamine + (3R)-3-Hydroxytetradecanoyl-[acyl-carrier protein] <=> UDP-2,3-bis(3-hydroxytetradecanoyl)glucosamine + Acyl-carrier protein (R04550, EC 2.3.1.191). Catalysed by UDP-3-O-[3-hydroxymyristoyl] glucosamine N-acyltransferase: lpxD (BTN_3046).
4) UDP-2,3-bis(3-hydroxytetradecanoyl)glucosamine <=> Lipid X. UDP-2,3-bis(3-hydroxytetradecanoyl)glucosamine + H2O <=> UMP + Lipid X (R04549, EC 3.6.1.54). Catalysed by UDP-2,3-diacylglucosamine hydrolase: lpxH (BTN_3146).
5) UDP-2,3-bis(3-hydroxytetradecanoyl)glucosamine + Lipid X <=> Lipid A disaccharide. UDP-2,3-bis(3-hydroxytetradecanoyl)glucosamine + Lipid X <=> UDP + Lipid A disaccharide (R04606, EC 2.4.1.182). Catalysed by lipid-A-disaccharide synthase: lpxB (BTN_3043).
6) Lipid A disaccharide <=> 2,3,2'3'-Tetrakis(3-hydroxytetradecanoyl)-D-glucosaminyl-1,6-beta-D-glucosamine 1,4'-bisphosphate. ATP + Lipid A disaccharide <=> ADP + 2,3,2'3'-Tetrakis(3-hydroxytetradecanoyl)-D-glucosaminyl-1,6-beta-D-glucosamine 1,4'-bisphosphate (R04657, EC 2.7.1.130). Catalysed by tetraacyldisaccharide 4'-kinase: lpxK (BTN_1749).
7) 2,3,2'3'-Tetrakis(3-hydroxytetradecanoyl)-D-glucosaminyl-1,6-beta-D-glucosamine 1,4'-bisphosphate <=> 3-Deoxy-D-manno-octulosonyl-lipid IV(A). 2,3,2'3'-Tetrakis(3-hydroxytetradecanoyl)-D-glucosaminyl-1,6-beta-D-glucosamine 1,4'-bisphosphate + CMP-3-deoxy-D-manno-octulosonate <=> 3-Deoxy-D-manno-octulosonyl-lipid IV(A) + CMP (R04658, EC 2.4.99.12). Catalysed by 3-deoxy-D-manno-octulosonic-acid transferase: BTN_222.
8) 3-Deoxy-D-manno-octulosonyl-lipid IV(A) <=> KDO2-lipid IVA. 3-Deoxy-D-manno-octulosonyl-lipid IV(A) + CMP-3-deoxy-D-manno-octulosonate <=> KDO2-lipid IVA + CMP (R05074, EC 2.4.99.13). Catalysed by 3-deoxy-D-manno-octulosonic-acid transferase: BTN_222.
9) KDO2-lipid IVA <=> Lauroyl-KDO2-lipid IV(A). Dodecanoyl-[acyl-carrier protein] + KDO2-lipid IVA <=> Lauroyl-KDO2-lipid IV(A) + Acyl-carrier protein (R05146, EC 2.3.1.241). Catalysed by Kdo2-lipid IVA lauroyltransferase/acyltransferase: BTN_1190.
10) Lauroyl-KDO2-lipid IV(A) <=> KDO2-lipid A. Reaction R05075. No gene is listed for this step.

Methionine biosynthesis, aspartate => homoserine => methionine (module M00017, partly present):
1) L-Aspartate <=> 4-Phospho-L-aspartate. Reaction R00480 (BTN_3138), as in step 1 of module M00016.
2) 4-Phospho-L-aspartate <=> L-Aspartate 4-semialdehyde. Reaction R02291 (asd), as in step 2 of module M00016.
3) L-Aspartate 4-semialdehyde <=> L-Homoserine. Reaction R01773 (BTN_2892), as in step 3 of module M00018. Alternatively: Reaction R01775 (BTN_2892), as in step 3 of module M00018.
4) L-Homoserine <=> O-Succinyl-L-homoserine. Succinyl-CoA + L-Homoserine <=> CoA + O-Succinyl-L-homoserine (R01777, EC 2.3.1.46). Catalysed by homoserine O-acetyltransferase/O-succinyltransferase: metX (BTN_1175).
5) O-Succinyl-L-homoserine <=> L-Cystathionine. Reaction R03260. No gene is listed for this step.
6) From the product of step 3: L-Homoserine <=> O-Phospho-L-homoserine. Reaction R01771 (thrB), as in step 4 of module M00018.
7) O-Phospho-L-homoserine <=> L-Cystathionine. Reaction R13363. No gene is listed for this step.
8) L-Cystathionine <=> L-Homocysteine. L-Cystathionine + H2O <=> L-Homocysteine + Ammonia + Pyruvate (R01286, EC 4.4.1.13). Catalysed by cysteine-S-conjugate beta-lyase: metC (BTN_2828).
9) L-Homocysteine <=> L-Methionine. 5-Methyltetrahydrofolate + L-Homocysteine <=> Tetrahydrofolate + L-Methionine (R00946, EC 2.1.1.13). Catalysed by 5-methyltetrahydrofolate--homocysteine methyltransferase: metH (BTN_1370), BTN_1371. Alternatively: 5-Methyltetrahydropteroyltri-L-glutamate + L-Homocysteine <=> Tetrahydropteroyltri-L-glutamate + L-Methionine (R04405, EC 2.1.1.14). Catalysed by 5-methyltetrahydropteroyltriglutamate--homocysteine methyltransferase: metE (BTN_109).

Reductive citrate cycle (Arnon-Buchanan cycle) (module M00173, partly present):
1) Acetyl-CoA <=> Pyruvate. Reaction R01196 or R10866. No gene is listed for this step.
2) Pyruvate <=> Phosphoenolpyruvate. ATP + Pyruvate + H2O <=> AMP + Phosphoenolpyruvate + Orthophosphate (R00199, EC 2.7.9.2). Catalysed by pyruvate, water dikinase: ppsA (BTN_3037).
3) Phosphoenolpyruvate <=> Oxaloacetate. Orthophosphate + Oxaloacetate <=> H2O + Phosphoenolpyruvate + CO2 (R00345, EC 4.1.1.31). Catalysed by phosphoenolpyruvate carboxylase: BTN_1881.
4) Oxaloacetate <=> (S)-Malate. Reaction R00342 (mdh), as in step 10 of module M00009.
5) (S)-Malate <=> Fumarate. Reaction R01082 (BTN_4423, fumC), as in step 9 of module M00009.
6) Fumarate <=> Succinate. Reaction R02164 (sdhA, BTN_5147, BTN_5442, sdhC, sdhD), as in step 8 of module M00009.
7) Succinate <=> Succinyl-CoA. Reaction R00405 (sucD, sucC), as in step 7 of module M00009.
8) Succinyl-CoA <=> 2-Oxoglutarate. Reaction R01197. No gene is listed for this step.
9) 2-Oxoglutarate <=> Isocitrate. Reaction R00267 (icd), as in step 3 of module M00009.
10) Isocitrate <=> cis-Aconitate. Reaction R01900 (acnA), as in step 2 of module M00009.
11) cis-Aconitate <=> Citrate. Reaction R01325 (acnA), as in step 2 of module M00009.
12) Citrate <=> (3S)-Citryl-CoA. Reaction R01322. No gene is listed for this step.
13) (3S)-Citryl-CoA <=> Oxaloacetate + Acetyl-CoA. Reaction R00354. No gene is listed for this step.

Pimeloyl-ACP biosynthesis, BioC-BioH pathway, malonyl-ACP => pimeloyl-ACP (module M00572, partly present):
1) Malonyl-[acyl-carrier protein] <=> Malonyl-[acp] methyl ester. S-Adenosyl-L-methionine + Malonyl-[acyl-carrier protein] <=> S-Adenosyl-L-homocysteine + Malonyl-[acp] methyl ester (R09543, EC 2.1.1.197). Catalysed by malonyl-CoA O-methyltransferase: BTN_1436.
2) Malonyl-[acp] methyl ester <=> 3-Ketoglutaryl-[acp] methyl ester. Malonyl-[acp] methyl ester + Malonyl-[acyl-carrier protein] <=> 3-Ketoglutaryl-[acp] methyl ester + CO2 + Acyl-carrier protein (R10115, EC 2.3.1.179). Catalysed by 3-oxoacyl-[acyl-carrier-protein] synthase II: fabF.
3) 3-Ketoglutaryl-[acp] methyl ester <=> 3-Hydroxyglutaryl-[acp] methyl ester. 3-Ketoglutaryl-[acp] methyl ester + NADPH + H+ <=> 3-Hydroxyglutaryl-[acp] methyl ester + NADP+ (R10116, EC 1.1.1.100). Catalysed by 3-oxoacyl-[acyl-carrier protein] reductase: BTN_1886, BTN_2027, fabG, BTN_3779, BTN_3947, BTN_5107.
4) 3-Hydroxyglutaryl-[acp] methyl ester <=> Enoylglutaryl-[acp] methyl ester. 3-Hydroxyglutaryl-[acp] methyl ester <=> Enoylglutaryl-[acp] methyl ester + H2O (R10117, EC 4.2.1.59). Catalysed by 3-hydroxyacyl-[acyl-carrier-protein] dehydratase: fabZ.
5) Enoylglutaryl-[acp] methyl ester <=> Glutaryl-[acp] methyl ester. Enoylglutaryl-[acp] methyl ester + NADPH + H+ <=> Glutaryl-[acp] methyl ester + NADP+ (R10118, EC 1.3.1.10). Catalysed by enoyl-[acyl-carrier protein] reductase I: fabI, BTN_4109.
6) Glutaryl-[acp] methyl ester <=> 3-Ketopimeloyl-[acp] methyl ester. Glutaryl-[acp] methyl ester + Malonyl-[acyl-carrier protein] <=> 3-Ketopimeloyl-[acp] methyl ester + CO2 + Acyl-carrier protein (R10119, EC 2.3.1.179). Catalysed by 3-oxoacyl-[acyl-carrier-protein] synthase II: fabF.
7) 3-Ketopimeloyl-[acp] methyl ester <=> 3-Hydroxypimeloyl-[acp] methyl ester. 3-Ketopimeloyl-[acp] methyl ester + NADPH + H+ <=> 3-Hydroxypimeloyl-[acp] methyl ester + NADP+ (R10120, EC 1.1.1.100). Catalysed by 3-oxoacyl-[acyl-carrier protein] reductase: BTN_1886, BTN_2027, fabG, BTN_3779, BTN_3947, BTN_5107.
8) 3-Hydroxypimeloyl-[acp] methyl ester <=> Enoylpimeloyl-[acp] methyl ester. 3-Hydroxypimeloyl-[acp] methyl ester <=> Enoylpimeloyl-[acp] methyl ester + H2O (R10121, EC 4.2.1.59). Catalysed by 3-hydroxyacyl-[acyl-carrier-protein] dehydratase: fabZ.
9) Enoylpimeloyl-[acp] methyl ester <=> Pimeloyl-[acyl-carrier protein] methyl ester. Enoylpimeloyl-[acp] methyl ester + NADPH + H+ <=> Pimeloyl-[acyl-carrier protein] methyl ester + NADP+ (R10122, EC 1.3.1.10). Catalysed by enoyl-[acyl-carrier protein] reductase I: fabI, BTN_4109.
10) Pimeloyl-[acyl-carrier protein] methyl ester <=> Pimeloyl-[acyl-carrier protein]. Reaction R09725. No gene is listed for this step.

Cobalamin biosynthesis, aerobic, uroporphyrinogen III => precorrin 2 => cobyrinate a,c-diamide (module M00925, partly present):
1) Uroporphyrinogen III <=> Precorrin 2. Reaction R03194 (cobA, BTN_1883), as in step 1 of module M00924.
2) Precorrin 2 <=> Precorrin 3A. S-Adenosyl-L-methionine + Precorrin 2 <=> S-Adenosyl-L-homocysteine + Precorrin 3A + H+ (R03948, EC 2.1.1.130). Catalysed by precorrin-2/cobalt-factor-2 C20-methyltransferase: cobI.
3) Precorrin 3A <=> Precorrin 3B. Precorrin 3A + Oxygen + NADH + H+ <=> Precorrin 3B + NAD+ + H2O (R05217, EC 1.14.13.83). Catalysed by precorrin-3B synthase: cobG (BTN_2690).
4) Precorrin 3B <=> Precorrin 4. S-Adenosyl-L-methionine + Precorrin 3B <=> S-Adenosyl-L-homocysteine + Precorrin 4 (R05180, EC 2.1.1.131). Catalysed by cobalt-precorrin 5A hydrolase / cobalt-factor III methyltransferase / precorrin-3B C17-methyltransferase: cobJ.
5) Precorrin 4 <=> Precorrin 5. S-Adenosyl-L-methionine + Precorrin 4 <=> S-Adenosyl-L-homocysteine + Precorrin 5 (R05181, EC 2.1.1.133). Catalysed by precorrin-4/cobalt-precorrin-4 C11-methyltransferase: cobM.
6) Precorrin 5 <=> Precorrin 6X. Reaction R05219. No gene is listed for this step.
7) Precorrin 6X <=> Precorrin 6Y. Precorrin 6Y + NADP+ <=> Precorrin 6X + NADPH + H+ (R05150, EC 1.3.1.54). Catalysed by precorrin-6A/cobalt-precorrin-6A reductase: BTN_2693.
